One subsystem of GCA_001314995.1 (dienerlab/2026_strain_course), a genome-scale metabolic model of an organism or community that the file does not name: 6 reactions and 5 genes.

reaction | equation | compartment | EC | gene rule | PMID
glutamine racemase | L-Glutamine <-> D-Glutamine | cytosol | 5.1.1.10, 5.1.1.1 | CP012938_1_1405 or CP012938_1_4275 or CP012938_1_4319 | -
serine racemase | L-Serine <-> D-Serine | cytosol | 5.1.1.10, 5.1.1.1 | CP012938_1_1405 or CP012938_1_4275 or CP012938_1_4319 | -
ornithine racemase | Ornithine <-> D-Ornithine | cytosol | 5.1.1.10, 5.1.1.1 | CP012938_1_1405 or CP012938_1_4275 or CP012938_1_4319 | -
2-Amino-3-mercaptopropionic acid racemase | L-Cysteine <-> D-Cysteine | cytosol | 5.1.1.10, 5.1.1.1 | CP012938_1_1405 or CP012938_1_4275 or CP012938_1_4319 | -
L-2-Aminoadipate:2-oxoglutarate aminotransferase | 2-Oxoglutarate + L-2-Aminoadipate <-> L-Glutamate + 2-Oxoadipate | cytosol | 2.6.1.39 | CP012938_1_2325 or CP012938_1_2358 | -
amino-acid racemase | L-Amino acid <-> D-Amino acid | cytosol | 5.1.1.10, 5.1.1.1 | CP012938_1_1405 or CP012938_1_4275 or CP012938_1_4319 | -

Subsystem: L-lysine degradation V